Reactions with no subsystem in Saccharomyces cerevisiae S288C (part 1 of 11)
Subsystem of The Consensus Genome-Scale Metabolic Model of Yeast (sys-bio/temp-biomodels), a genome-scale metabolic model of Saccharomyces cerevisiae S288C. It holds 1562 reactions and 324 genes.

- 5-(methylsulfanyl)-2,3-dioxopentyl phosphate + 3 H2O -> 4-methylthio-2-oxobutanoate + formate + 6 H+ + phosphate in the cytoplasm. 2,3-diketo-5-methylthio-1-phosphopentane degradation reaction (EC 1.13.11.54, 3.1.3.77), encoded by UTR4 and ADI1.
- 4-methylthio-2-oxobutanoate + H+ <-> CO2 + methional in the cytoplasm. 2-oxo acid decarboxylase (EC 4.1.1.1), encoded by ARO9. NOTES: added for FA ester pathways (PR #190)
- H+ + NADPH + methional -> NADP(+) + methionol in the cytoplasm. aldehyde dehydrogenase (methionol, NADP) (EC 1.1.1.-, 1.1.1.2), encoded by ADH7 or YPR1 or ADH6. NOTES: added for FA ester pathways (PR #190)
- H2O + indol-3-ylacetaldehyde + NADP(+) -> 2 H+ + indole-3-acetate + NADPH in the cytoplasm. aldehyde dehydrogenase (indole-3-acetaldehyde, NADP) (EC 1.2.1.4), encoded by ALD6.
- NADP(+) + zymosterol intermediate 1c -> CO2 + NADPH + zymosterol intermediate 2 in the cytoplasm. C-3 sterol dehydrogenase (EC 1.1.1.170), encoded by ERG26. NOTES: model.S(601,210) curated (PR #222)
- H+ + NADPH + zymosterol intermediate 2 -> NADP(+) + zymosterol in the cytoplasm. C-3 sterol keto reductase (zymosterol) (EC 1.1.1.270), encoded by ERG27.
- D-arabinose + NADP(+) -> D-arabinono-1,4-lactone + H+ + NADPH in the cytoplasm. D-arabinose 1-dehydrogenase (NADP) (EC 1.1.1.117), encoded by ARA1.
- L-allothreonine + NADP(+) <-> H+ + L-2-amino-3-oxobutanoate + NADPH in the cytoplasm. L-allo-threonine dehydrogenase (EC 1.1.1.381), encoded by ORA1.
- L-serine + NADP(+) -> H+ + L-alpha-formylglycine + NADPH in the cytoplasm. L-serine dehydrogenase (EC 1.1.1.381), encoded by ORA1.
- H+ + NADPH + 2 quinone <-> NADP(+) + 2 1,4-benzosemiquinone in the cytoplasm. NADPH2:quinone oxidoreductase (EC 1.6.5.5), encoded by ZTA1. NOTES: added after new annotation (PR #142)
- NADP(+) + (S)-benzoin <-> H+ + NADPH + benzil in the cytoplasm. Benzil reductase ((S)-benzoin forming) IRC24 (EC 1.1.1.320) (Increased recombination centers protein 24), encoded by IRC24. NOTES: added after new annotation (PR #142)
- 0.00019 CoA + 1e-05 FAD + 0.00265 NAD + 0.00015 NADH + 0.00057 NADP(+) + 0.0027 NADPH + 0.00099 riboflavin + 1.2e-06 TDP + 6.34e-05 THF + 1e-06 heme a -> cofactor in the cytoplasm. cofactor pseudoreaction, no gene assigned. NOTES:added for BiomassUpdate (PR #174)
- 55.3 ATP + 55.3 H2O + lipid + protein + carbohydrate + RNA + DNA + cofactor + ion -> 55.3 ADP + biomass + 55.3 H+ + 55.3 phosphate in the cytoplasm. biomass pseudoreaction, no gene assigned.
- oxygen + S-adenosyl-L-methionine + zymosterol -> ergosta-5,7,22,24(28)-tetraen-3beta-ol + H+ + 2 H2O + S-adenosyl-L-homocysteine in the cytoplasm. cholestenol delta-isomerase, lumped reaction, no gene assigned.
- acetyl-CoA + methionol -> CoA + methionyl acetate in the cytoplasm. alcohol acetyltransferase (methionol) (EC 2.3.1.84), encoded by ATF2 or ATF1 or EAT1. NOTES: added for FA ester pathways (PR #190)
- 3',5'-cyclic dAMP + H2O -> dAMP + H+ in the cytoplasm. 3',5'-cyclic-nucleotide phosphodiesterase (EC 3.1.4.53), encoded by PDE2.
- 0.0036 dAMP + 0.0024 dCMP + 0.0024 dGMP + 0.0036 dTMP -> DNA in the cytoplasm. DNA pseudoreaction, no gene assigned.
- 3',5'-cyclic IMP + H2O -> H+ + IMP in the cytoplasm. 3',5'-cyclic-nucleotide phosphodiesterase (EC 3.1.4.53), encoded by PDE2.
- 3',5'-cyclic CMP + H2O -> CMP + H+ in the cytoplasm. 3',5'-cyclic-nucleotide phosphodiesterase (EC 3.1.4.53), encoded by PDE2.
- (2R,3S)-3-isopropylmalate + S-adenosyl-L-methionine -> 3-hydroxy-2-isopropyl-4-methoxy-4-oxobutanoate + S-adenosyl-L-homocysteine in the cytoplasm. 3-isopropylmalate 3-methyltransferase (EC 2.1.1.145), encoded by TMT1.
- 3-methyl-2-oxobutanoate + H+ -> CO2 + isobutyraldehyde in the cytoplasm. 3-methyl-2-oxobutanoate decarboxylase (EC 4.1.1.-, 4.1.1.1, 4.1.1.43, 4.1.1.74), encoded by PDC6 or PDC1 or PDC5.
- H+ + isobutyraldehyde + NADH -> isobutanol + NAD in the cytoplasm. aldehyde dehydrogenase (isobutyl alcohol, NAD) (EC 1.1.1.-, 1.1.1.1, 1.1.1.284), encoded by ADH5 or SFA1 or ADH1.
- acetyl-CoA + isobutanol -> CoA + isobutyl acetate in the cytoplasm. alcohol acetyltransferase (isobutyl alcohol) (EC 2.3.1.84), encoded by ATF2 or ATF1.
- H2O + isobutyl acetate -> acetate + H+ + isobutanol in the cytoplasm. isobutyl acetate-hydrolyzing esterase (EC 3.1.-.-), encoded by IAH1.
- H2O + N(alpha)-acetyl-L-methionine <-> acetate + L-methionine in the cytoplasm. N-Acyl-Aliphatic-L-Amino Acid Amidohydrolase (EC 3.5.1.14), no gene assigned. NOTES: added after the Biolog update (PR #149); N(alpha)-acetyl-L-methionine_S Source
- H2O + L-methionine + TRX1 disulphide <-> H+ + TRX1 + L-methionine (S)-S-oxide in the cytoplasm. L-methionine:thioredoxin-disulfide S-oxidoreductase (EC 1.8.4.11), encoded by MXR1. NOTES: added after new annotation (PR #142) | alternative MetaNetX ID MNXR139547 (PR #220) | model.S(601,3553) curated (PR #222)
- H+ + hydrogen peroxide + TRX1 -> 2 H2O + TRX1 disulphide in the cytoplasm. hydrogen peroxide reductase (thioredoxin) (EC 1.11.1.15), encoded by (TSA2 and TRX2) or (TSA2 and TRX1). NOTES: MetaNetX ID curated (PR #220) | model.S(601,435) curated (PR #222)
- 3'-phospho-5'-adenylyl sulfate + TRX1 -> adenosine 3',5'-bismonophosphate + H+ + sulphite + TRX1 disulphide in the cytoplasm. phosphoadenylyl-sulfate reductase (thioredoxin) (EC 1.8.4.8), encoded by (TRX2 and MET16) or (TRX1 and MET16). NOTES: model.S(601,680) curated (PR #222)
- adenosine 3',5'-bismonophosphate + H2O -> AMP + phosphate in the cytoplasm. 3',5'-bisphosphate nucleotidase (EC 3.1.3.7), encoded by MET22.
- H+ + isobutyraldehyde + NADPH -> isobutanol + NADP(+) in the cytoplasm. aldehyde dehydrogenase (isobutyl alcohol, NADP) (EC 1.1.1.2), encoded by ADH7 or ADH6.
- 4-methyl-2-oxopentanoate + H+ -> 3-methylbutanal + CO2 in the cytoplasm. 4-methyl-2-oxopentanoate decarboxylase (EC 4.1.1.-), encoded by THI3. NOTES: MetaNetX ID curated (PR #220)
- 3-methylbutanal + H+ + NADPH -> isoamylol + NADP(+) in the cytoplasm. aldehyde dehydrogenase (isoamyl alcohol, NADP) (EC 1.1.1.2), encoded by ADH7 or ADH6. NOTES: MetaNetX ID curated (PR #220)
- acetyl-CoA + isoamylol -> CoA + isoamyl acetate in the cytoplasm. alcohol acetyltransferase (isoamyl alcohol) (EC 2.3.1.84), encoded by ATF2 or ATF1.
- H2O + isoamyl acetate -> acetate + H+ + isoamylol in the cytoplasm. isoamyl acetate-hydrolyzing esterase (EC 3.1.-.-), encoded by IAH1.
- 4-diphospho-1D-myo-inositol pentakisphosphate + H2O -> H+ + myo-inositol hexakisphosphate + phosphate in the cytoplasm. 4PP-IP5 depyrophosphorylation to IP6 (EC 2.7.4.21, 2.7.4.24, 3.6.1.52, 3.6.1.60), encoded by VIP1 or DDP1. NOTES: model.S(601,56) curated (PR #222) | rxnDirection curated (PR #227)
- 4-diphospho-1D-myo-inositol pentakisphosphate + ATP + H+ -> 4,5-bis(diphospho)-1D-myo-inositol tetrakisphosphate + ADP in the cytoplasm. 4PP-IP5 pyrophosphorylation to 4,5-PP2-IP4 (EC 2.7.4.21), encoded by KCS1. NOTES: model.S(601,57) curated (PR #222) | model.S(610,57) curated (PR #222)
- 5-diphospho-1D-myo-inositol pentakisphosphate + 2 H+ + phosphate <-> 4,5-bis(diphospho)-1D-myo-inositol tetrakisphosphate + H2O in the cytoplasm. 5PP-IP5 pyrophosphorylation to 4,5-PP2-IP4 (EC 2.7.4.21, 2.7.4.24), encoded by VIP1.
- 5-diphospho-1D-myo-inositol pentakisphosphate + H2O -> H+ + myo-inositol hexakisphosphate + phosphate in the cytoplasm. 5-diphosphoinositol-1,2,3,4,6-pentakisphosphate diphosphohydrolase (EC 3.6.1.52, 3.6.1.60), encoded by DDP1. NOTES: model.S(601,65) curated (PR #222)
- 5-diphospho-1D-myo-inositol pentakisphosphate + 2 H+ + phosphate <-> 5,6-bis(diphospho)-1D-myo-inositol tetrakisphosphate + H2O in the cytoplasm. 5PP-IP5 pyrophosphorylation to 5,6-PP2-IP4 (EC 2.7.4.21, 2.7.4.24), encoded by VIP1.
- 5,6-bis(diphospho)-1D-myo-inositol tetrakisphosphate + 3 H2O -> 3 H+ + myo-inositol 1,3,4,5,6-pentakisphosphate + 3 phosphate in the cytoplasm. diphosphoinositol-1,3,4,6-tetrakisphosphate diphosphohydrolase (EC 3.6.1.52, 3.6.1.60), encoded by DDP1. NOTES: model.S(601,314) curated (PR #222)
- ATP + 2 H+ + myo-inositol 1,3,4,5,6-pentakisphosphate + 2 phosphate -> 5,6-bis(diphospho)-1D-myo-inositol tetrakisphosphate + ADP + 2 H2O in the cytoplasm. diphosphoinositol-1,3,4,6-tetrakisphosphate synthase (EC 2.7.4.21), encoded by KCS1. NOTES: model.S(601,315) curated (PR #222)
- 6-diphospho-1D-myo-inositol pentakisphosphate + H2O -> H+ + myo-inositol hexakisphosphate + phosphate in the cytoplasm. 6PP-IP5 depyrophosphorylation to IP6 (EC 2.7.4.21, 2.7.4.24, 3.6.1.52, 3.6.1.60), encoded by VIP1 or DDP1. NOTES: model.S(601,75) curated (PR #222) | rxnDirection curated (PR #227)
- 6-diphospho-1D-myo-inositol pentakisphosphate + ATP + H+ -> 5,6-bis(diphospho)-1D-myo-inositol tetrakisphosphate + ADP in the cytoplasm. 6PP-IP5 pyrophosphorylation to 5,6-PP2-IP4 (EC 2.7.4.21), encoded by KCS1. NOTES: alternative MetaNetX ID MNXR112453 (PR #220) | alternative KEGG ID R08964 (PR #220) | model.S(601,76) curated (PR #222) | model.S(610,76) curated (PR #222)
- 2 acetaldehyde -> (R)-acetoin in the cytoplasm. acetaldehyde condensation (EC 4.1.1.-, 4.1.1.1, 4.1.1.43, 4.1.1.74), encoded by PDC6 or PDC1 or PDC5.
- 2-acetyllactic acid + H+ + NADPH -> (R)-2,3-dihydroxy-3-methylbutanoate + NADP(+) in the mitochondrion. acetohydroxy acid isomeroreductase (EC 1.1.1.86), encoded by ILV5.
- H2O + indol-3-ylacetaldehyde + NADP(+) -> 2 H+ + indole-3-acetate + NADPH in the mitochondrion. aldehyde dehydrogenase (indole-3-acetaldehyde, NADP) (EC 1.2.1.5), encoded by ALD5 or ALD4.
- 2-methylcitrate <-> (2S,3R)-3-hydroxybutane-1,2,3-tricarboxylic acid in the mitochondrion. aconitase (EC 4.2.1.79), encoded by PDH1.
- CoA + H2O -> adenosine 3',5'-bismonophosphate + 2 H+ + pantetheine 4'-phosphate in the mitochondrion. acyl carrier protein synthase (EC 2.7.8.7), encoded by PPT2.
- hexacosanoyl-CoA + oxygen -> hydrogen peroxide + trans-hexacos-2-enoyl-CoA in the peroxisome. acyl-CoA oxidase (hexacosanoyl-CoA) (EC 1.3.3.6), encoded by POX1.
- H2O + trans-hexacos-2-enoyl-CoA -> (S)-3-hydroxyhexacosanoyl-CoA in the peroxisome. 2-enoyl-CoA hydratase (3-hydroxyhexacosanoyl-CoA) (EC 1.1.1.n12, 4.2.1.119), encoded by FOX2.
- (S)-3-hydroxyhexacosanoyl-CoA + NAD -> 3-oxohexacosanoyl-CoA + H+ + NADH in the peroxisome. 3-hydroxyacyl-CoA dehydrogenase (3-oxohexacosanoyl-CoA) (EC 1.1.1.n12, 4.2.1.119), encoded by FOX2.
- 3-oxohexacosanoyl-CoA + CoA -> acetyl-CoA + tetracosanoyl-CoA in the peroxisome. acetyl-CoA C-acyltransferase (tetracosanoyl-CoA) (EC 2.3.1.16), encoded by POT1.
- (R)-carnitine + acetyl-CoA -> CoA + O-acetylcarnitine in the peroxisome. carnitine O-acetyltransferase (EC 2.3.1.7), encoded by CAT2.
- oxygen + tetracosanoyl-CoA -> hydrogen peroxide + trans-tetracos-2-enoyl-CoA in the peroxisome. acyl-CoA oxidase (tetracosanoyl-CoA) (EC 1.3.3.6), encoded by POX1. NOTES: MetaNetX ID curated (PR #220)
- H2O + trans-tetracos-2-enoyl-CoA -> (R)-3-hydroxytetracosanoyl-CoA in the peroxisome. 2-enoyl-CoA hydratase (3-hydroxytetracosanoyl-CoA) (EC 1.1.1.n12, 4.2.1.119), encoded by FOX2. NOTES: MetaNetX ID curated (PR #220)
- NAD + (R)-3-hydroxytetracosanoyl-CoA -> H+ + NADH + 3-oxotetracosanoyl-CoA in the peroxisome. 3-hydroxyacyl-CoA dehydrogenase (3-oxotetracosanoyl-CoA) (EC 1.1.1.n12, 4.2.1.119), encoded by FOX2.
- CoA + 3-oxotetracosanoyl-CoA -> acetyl-CoA + docosanoyl-CoA in the peroxisome. acetyl-CoA C-acyltransferase (docosanoyl-CoA) (EC 2.3.1.16), encoded by POT1.
- oxygen + docosanoyl-CoA -> hydrogen peroxide + trans-docos-2-enoyl-CoA in the peroxisome. acyl-CoA oxidase (docosanoyl-CoA) (EC 1.3.3.6), encoded by POX1.
- H2O + trans-docos-2-enoyl-CoA -> (R)-3-hydroxydocosanoyl-CoA in the peroxisome. 2-enoyl-CoA hydratase (3-hydroxydocosanoyl-CoA) (EC 1.1.1.n12, 4.2.1.119), encoded by FOX2.
- NAD + (R)-3-hydroxydocosanoyl-CoA -> H+ + NADH + 3-oxodocosanoyl-CoA in the peroxisome. 3-hydroxyacyl-CoA dehydrogenase (3-oxodocosanoyl-CoA) (EC 1.1.1.n12, 4.2.1.119), encoded by FOX2.
- CoA + 3-oxodocosanoyl-CoA -> acetyl-CoA + icosanoyl-CoA in the peroxisome. acetyl-CoA C-acyltransferase (icosanoyl-CoA) (EC 2.3.1.16), encoded by POT1.
- oxygen + icosanoyl-CoA -> hydrogen peroxide + trans-icos-2-enoyl-CoA in the peroxisome. acyl-CoA oxidase (icosanoyl-CoA) (EC 1.3.3.6), encoded by POX1.
- H2O + trans-icos-2-enoyl-CoA -> (R)-3-hydroxyicosanoyl-CoA in the peroxisome. 2-enoyl-CoA hydratase (3-hydroxyicosanoyl-CoA) (EC 1.1.1.n12, 4.2.1.119), encoded by FOX2.
- NAD + (R)-3-hydroxyicosanoyl-CoA -> H+ + NADH + 3-oxoicosanoyl-CoA in the peroxisome. 3-hydroxyacyl-CoA dehydrogenase (3-oxoicosanoyl-CoA) (EC 1.1.1.n12, 4.2.1.119), encoded by FOX2.
- CoA + 3-oxoicosanoyl-CoA -> acetyl-CoA + stearoyl-CoA in the peroxisome. acetyl-CoA C-acyltransferase (stearoyl-CoA) (EC 2.3.1.16), encoded by POT1.
- oxygen + stearoyl-CoA -> hydrogen peroxide + trans-octadec-2-enoyl-CoA in the peroxisome. acyl-CoA oxidase (octadecanoyl-CoA) (EC 1.3.3.6), encoded by POX1.
- ATP + CoA + stearate <-> AMP + diphosphate + stearoyl-CoA in the peroxisome. fatty-acid--CoA ligase (octadecanoate), peroxisome (EC 6.2.1.3), encoded by FAA2.
- 6-(alpha-D-glucosaminyl)-1-phosphatidyl-1D-myo-inositol + palmitoyl-CoA <-> 6-(alpha-D-glucosaminyl)-O-acyl-1-phosphatidyl-1D-myo-inositol + CoA in the endoplasmic reticulum. acylation of GPI inositol at 2 position, GPI-anchor assembly, step 3 (EC 2.3.-.-), encoded by GWT1.
- 6-(alpha-D-glucosaminyl)-O-acyl-1-phosphatidyl-1D-myo-inositol + dolichyl D-mannosyl phosphate <-> 6-O-[alpha-D-mannosyl-(1->4)-alpha-D-glucosaminyl]-O-acyl-1-phosphatidyl-1D-myo-inositol + dolichyl phosphate in the endoplasmic reticulum. GPI-anchor assembly, step 5 (EC 2.4.1.-), encoded by PBN1 and GPI14.
- 6-O-[alpha-D-mannosyl-(1->4)-alpha-D-glucosaminyl]-O-acyl-1-phosphatidyl-1D-myo-inositol + phosphatidylethanolamine backbone <-> 6-O-{2-O-[(2-aminoethyl)phosphoryl]-alpha-D-mannosyl-(1->4)-alpha-D-glucosaminyl}-O-acyl-1-phosphatidyl-1D-myo-inositol in the endoplasmic reticulum. GPI-anchor assembly, step 6 (EC 2.-.-.-), encoded by MCD4.
- 6-O-{2-O-[(2-aminoethyl)phosphoryl]-alpha-D-mannosyl-(1->4)-alpha-D-glucosaminyl}-O-acyl-1-phosphatidyl-1D-myo-inositol + dolichyl D-mannosyl phosphate <-> 6-O-{alpha-D-mannosyl-(1->6)-2-O-[(2-aminoethyl)phosphoryl]-alpha-D-mannosyl-(1->4)-alpha-D-glucosaminyl}-O-acyl-1-phosphatidyl-1D-myo-inositol + dolichyl phosphate in the endoplasmic reticulum. GPI-anchor assembly, step 7 (EC 2.4.1.-), encoded by GPI18.
- 6-O-{alpha-D-mannosyl-(1->6)-2-O-[(2-aminoethyl)phosphoryl]-alpha-D-mannosyl-(1->4)-alpha-D-glucosaminyl}-O-acyl-1-phosphatidyl-1D-myo-inositol + dolichyl D-mannosyl phosphate <-> 6-O-{alpha-D-mannosyl-(1->2)-alpha-D-mannosyl-(1->6)-2-O-[(2-aminoethyl)phosphoryl]-alpha-D-mannosyl-(1->4)-alpha-D-glucosaminyl}-O-acyl-1-phosphatidyl-1D-myo-inositol in the endoplasmic reticulum. GPI-anchor assembly, step 8 (EC 2.4.1.-), encoded by GPI10.
- 6-O-{alpha-D-mannosyl-(1->2)-alpha-D-mannosyl-(1->6)-2-O-[(2-aminoethyl)phosphoryl]-alpha-D-mannosyl-(1->4)-alpha-D-glucosaminyl}-O-acyl-1-phosphatidyl-1D-myo-inositol + phosphatidylethanolamine backbone <-> 6-[6-(2-aminoethylphosphoryl)-alpha-mannosyl-(1->6)-2-(2-aminoethylphosphoryl)-alpha-mannosyl-(1->6)-alpha-2-(2-aminoethylphosphoryl)mannosyl-(1->4)-alpha-glucosaminyl]-O-acyl-1-phosphatidyl-1D-myo-inositol + diglyceride backbone in the endoplasmic reticulum. GPI-anchor assembly, step 9 (EC 2.-.-.-), encoded by GPI11 or GPI13.
- AMP + GTP <-> ADP + GDP in the mitochondrion. adenylate kinase (GTP) (EC 2.7.4.10), encoded by ADK2.
- 2',3'-cyclic AMP + H2O -> adenosine 2'-phosphate + H+ in the cytoplasm. ADP-ribose 2,3-cyclic phosphodiesterase (EC 3.1.4.37), encoded by CPD1. NOTES: model.S(601,134) curated (PR #222)
- adenosine 2'-phosphate + H2O -> adenosine + phosphate in the cytoplasm. alkaline phosphatase (EC 3.1.3.-), no gene assigned. NOTES: added after the Biolog update (PR #149); rhea:37343;adenosine 2'-phosphate_P Source
- 2-methylbutanal + H+ + NADH -> 2-methylbutanol + NAD in the cytoplasm. aldehyde dehydrogenase (2-methylbutanol, NAD) (EC 1.1.1.-, 1.1.1.1, 1.1.1.284), encoded by ADH5 or SFA1 or ADH1.
- 2-methylbutanol + acetyl-CoA -> 2-methylbutyl acetate + CoA in the cytoplasm. alcohol acetyltransferase (2-methylbutanol) (EC 2.3.1.84), encoded by ATF2 or ATF1.
- 2-methylbutanal + H+ + NADH -> 2-methylbutanol + NAD in the mitochondrion. aldehyde dehydrogenase (2-methylbutanol, NAD) (EC 1.1.1.1), encoded by ADH4 or ADH3.
- 2-methylbutanal + H+ + NADPH -> 2-methylbutanol + NADP(+) in the cytoplasm. aldehyde dehydrogenase (2-methylbutanol, NADP) (EC 1.1.1.-, 1.1.1.2), encoded by ADH7 or YPR1 or ADH6.
- H+ + NADPH + phenylacetaldehyde -> 2-phenylethanol + NADP(+) in the cytoplasm. aldehyde dehydrogenase (2-phenylethanol, NADP) (EC 1.1.1.2), encoded by ADH7 or ADH6.
- 2-phenylethanol + acetyl-CoA -> CoA + phenethyl acetate in the cytoplasm. alcohol acetyltransferase (phenylethanol alcohol) (EC 2.3.1.84), encoded by ATF2 or ATF1.
- H+ + isobutyraldehyde + NADH -> isobutanol + NAD in the mitochondrion. aldehyde dehydrogenase (isobutyl alcohol, NAD) (EC 1.1.1.1), encoded by ADH4 or ADH3.
- allantoin + H2O <-> allantoate + H+ in the cytoplasm. allantoinase, reaction (EC 3.5.2.5), encoded by DAL1.
- beta-D-mannosyldiacetylchitobiosyldiphosphodolichol + GDP-alpha-D-mannose + H+ -> alpha-D-mannosyl-beta-D-mannosyldiacetylchitobiosyldiphosphodolichol + GDP in the Golgi. alpha 1,2-mannosyltransferase (EC 2.4.1.-), encoded by KTR4 or KTR3 or KRE2 or YUR1 or KTR2 or KTR5 or KTR1 or KTR6. NOTES: model.S(604,171) curated (PR #222)
- ADP + GTP + H+ -> P1-(5'-adenosyl),P4-(5'-guanosyl) tetraphosphate + phosphate in the cytoplasm. ATP adenylyltransferase (EC 2.7.7.5, 2.7.7.53), encoded by APA1.
- GDP + GTP + H+ -> P(1),P(4)-bis(5'-guanosyl) tetraphosphate + phosphate in the cytoplasm. ATP adenylyltransferase (EC 2.7.7.5, 2.7.7.53), encoded by APA1.
- GDP-alpha-D-mannose + N,N'-diacetylchitobiosyldiphosphodolichol -> beta-D-mannosyldiacetylchitobiosyldiphosphodolichol + GDP + H+ in the cytoplasm. beta-1,4 mannosyltransferase (EC 2.4.1.142), encoded by ALG1. NOTES: model.S(601,205) curated (PR #222)
- dethiobiotin + polysulphur <-> biotin + 2 H+ in the cytoplasm. biotin synthase (EC 2.8.1.6), encoded by BIO2.
- 4beta-methylzymosterol-4alpha-carboxylic acid + NAD -> 3-dehydro-4-methylzymosterol + CO2 + NADH in the cytoplasm. C-3 sterol dehydrogenase (4-methylzymosterol) (EC 1.1.1.170), encoded by ERG26. NOTES: model.S(601,211) curated (PR #222)
- 4alpha-methylzymosterol + H+ + NADPH + oxygen -> H2O + NADP(+) + zymosterol intermediate 1a in the cytoplasm. C-4 methyl sterol oxidase (EC 1.14.13.72), encoded by ERG25.
- H+ + NADPH + oxygen + zymosterol intermediate 1a -> 2 H2O + NADP(+) + zymosterol intermediate 1b in the cytoplasm. C-4 methyl sterol oxidase (EC 1.14.13.72), encoded by ERG25.
- NADPH + oxygen + zymosterol intermediate 1b -> H2O + NADP(+) + zymosterol intermediate 1c in the cytoplasm. C-4 methyl sterol oxidase (EC 1.14.13.72), encoded by ERG25. NOTES: model.S(601,216) curated (PR #222)
- episterol + H+ + NADPH + oxygen -> ergosta-5,7,24(28)-trien-3beta-ol + 2 H2O + NADP(+) in the cytoplasm. C-5 sterol desaturase (EC 1.14.19.20), encoded by ERG3.
- CoA + O-acetylcarnitine -> (R)-carnitine + acetyl-CoA in the mitochondrion. carnitine O-acetyltransferase (EC 2.3.1.7), encoded by CAT2.
- acetyl-CoA + hexanol <-> CoA + hexyl acetate in the mitochondrion. alcohol acetyltransferase (hexanol) (EC 2.3.1.84), encoded by ATF2 or ATF1 or EAT1. NOTES: added for FA ester pathways (PR #190)
- acetyl-CoA + ethanol -> CoA + ethyl acetate in the mitochondrion. mitochondrial ethanol O-acetyltransferase (EC 2.3.1.268), encoded by EAT1. NOTES: added for FA ester pathways (PR #190)
- sphinganine + tetracosanoyl-CoA -> ceramide-1 (C24) + CoA + H+ in the endoplasmic reticulum. ceramide-1 synthase (24C) (EC 2.3.1.24), encoded by LAC1 and LAG1 and LIP1.
- ceramide-1 (C24) + H+ + NADPH + oxygen -> ceramide-2 (C24) + H2O + NADP(+) in the endoplasmic reticulum. ceramide-1 hydroxylase (24C) (EC 1.-.-.-), encoded by SUR2.
- ceramide-2 (C24) + H+ + NADPH + oxygen -> ceramide-3 (C24) + H2O + NADP(+) in the endoplasmic reticulum. ceramide-3 synthase (24C) (EC 1.-.-.-), encoded by SCS7.
- ceramide-3 (C24) + H+ + NADPH + oxygen -> ceramide-4 (C24) + H2O + NADP(+) in the endoplasmic reticulum. ceramide-4 synthase (24C) (EC 1.-.-.-), encoded by SCS7.
- ceramide-2 (C24) + H2O -> lignoceric acid + phytosphingosine in the endoplasmic reticulum. dihydroceramidase (EC 3.5.1.-), encoded by YDC1. NOTES: model.S(611,299) curated (PR #222)
- lignoceric acid + sphinganine <-> ceramide-1 (C24) + H2O in the endoplasmic reticulum. dihydroceramidase (EC 3.5.1.-), encoded by YDC1. NOTES: model.S(611,297) curated (PR #222)
- ceramide-1 (C24) + H+ + NADPH + oxygen -> ceramide-2' (C24) + H2O + NADP(+) in the endoplasmic reticulum. ceramide-1 hydroxylase (24C) (EC 1.-.-.-), encoded by SCS7.
- lignoceric acid + phytosphingosine -> ceramide-2 (C24) + H2O in the endoplasmic reticulum. phytoceramidase (EC 3.5.1.-), encoded by YPC1. NOTES: model.S(611,708) curated (PR #222)
- phytosphingosine + tetracosanoyl-CoA -> ceramide-2 (C24) + CoA + H+ in the endoplasmic reticulum. ceramide-2 synthase (24C) (EC 2.3.1.24), encoded by LAC1 and LAG1 and LIP1.
- ATP + phytosphingosine -> ADP + H+ + phytosphingosine 1-phosphate in the endoplasmic reticulum. sphingolipid long chain base kinase (phytosphingosine) (EC 2.7.1.91), encoded by LCB5 or LCB4.
- phytosphingosine 1-phosphate -> 2-hydroxyhexadecanal + O-phosphoethanolamine in the endoplasmic reticulum. Phytosphingosine phosphate lyase (EC 4.1.2.27), encoded by DPL1.
- H2O + phytosphingosine 1-phosphate -> phosphate + phytosphingosine in the endoplasmic reticulum. sphingoid base-phosphate phosphatase (phytosphingosine 1-phosphate) (EC 3.1.3.-), encoded by LCB3 or YSR3.
- isopentenyl diphosphate + pentaprenyl diphosphate -> diphosphate + hexaprenyl diphosphate in the lipid particle. cis-prenyltransferase step 03 (EC 2.5.1.87), encoded by RER2 or SRT1.
- hexaprenyl diphosphate + isopentenyl diphosphate -> diphosphate + heptaprenyl diphosphate in the lipid particle. cis-prenyltransferase step 04 (EC 2.5.1.87), encoded by RER2 or SRT1.
- heptaprenyl diphosphate + isopentenyl diphosphate -> diphosphate + octaprenyl diphosphate in the lipid particle. cis-prenyltransferase step 05 (EC 2.5.1.87), encoded by RER2 or SRT1.
- isopentenyl diphosphate + octaprenyl diphosphate -> diphosphate + nonaprenyl diphosphate in the lipid particle. cis-prenyltransferase step 06 (EC 2.5.1.87), encoded by RER2 or SRT1.
- isopentenyl diphosphate + nonaprenyl diphosphate -> decaprenyl diphosphate + diphosphate in the lipid particle. cis-prenyltransferase step 07 (EC 2.5.1.87), encoded by RER2 or SRT1.
- decaprenyl diphosphate + isopentenyl diphosphate -> diphosphate + undecaprenyl diphosphate in the lipid particle. cis-prenyltransferase step 08 (EC 2.5.1.87), encoded by RER2 or SRT1.
- isopentenyl diphosphate + undecaprenyl diphosphate -> diphosphate + dodecaprenyl diphosphate in the lipid particle. cis-prenyltransferase step 09 (EC 2.5.1.87), encoded by RER2 or SRT1.
- dodecaprenyl diphosphate + isopentenyl diphosphate -> diphosphate + tridecaprenyl diphosphate in the lipid particle. cis-prenyltransferase step 10 (EC 2.5.1.87), encoded by RER2 or SRT1.
- isopentenyl diphosphate + tridecaprenyl diphosphate -> diphosphate + tetradecaprenyl diphosphate in the lipid particle. cis-prenyltransferase step 11 (EC 2.5.1.87), encoded by RER2 or SRT1.
- isopentenyl diphosphate + tetradecaprenyl diphosphate -> diphosphate + pentadecaprenyl diphosphate in the lipid particle. cis-prenyltransferase step 12 (EC 2.5.1.87), encoded by RER2 or SRT1.
- isopentenyl diphosphate + pentadecaprenyl diphosphate -> diphosphate + hexadecaprenyl diphosphate in the lipid particle. cis-prenyltransferase step 13 (EC 2.5.1.87), encoded by RER2 or SRT1.
- hexadecaprenyl diphosphate + isopentenyl diphosphate <-> diphosphate + heptadecaprenyl diphosphate in the lipid particle. cis-prenyltransferase step 14 (EC 2.5.1.87), encoded by RER2 or SRT1.
- heptadecaprenyl diphosphate + isopentenyl diphosphate <-> diphosphate + octadecaprenyl diphosphate in the lipid particle. cis-prenyltransferase step 15 (EC 2.5.1.87), encoded by RER2 or SRT1.
- isopentenyl diphosphate + octadecaprenyl diphosphate -> diphosphate + nonadecaprenyl diphosphate in the lipid particle. cis-prenyltransferase step 16 (EC 2.5.1.87), encoded by RER2 or SRT1.
- isopentenyl diphosphate + nonadecaprenyl diphosphate -> diphosphate + icosaprenyl diphosphate in the lipid particle. cis-prenyltransferase step 17 (EC 2.5.1.87), encoded by RER2 or SRT1.
- icosaprenyl diphosphate + isopentenyl diphosphate -> diphosphate + henicosaprenyl diphosphate in the lipid particle. cis-prenyltransferase step 18 (EC 2.5.1.87), encoded by RER2 or SRT1.
- henicosaprenyl diphosphate + isopentenyl diphosphate -> diphosphate + docosaprenyl diphosphate in the lipid particle. cis-prenyltransferase step 19 (EC 2.5.1.87), encoded by RER2 or SRT1.
- D-arabinose + NAD -> D-arabinono-1,4-lactone + H+ + NADH in the cytoplasm. D-arabinose 1-dehydrogenase (NAD) (EC 1.1.1.116), encoded by ARA2.
- 2-(3-amino-3-carboxypropyl)-L-histidine + S-adenosyl-L-methionine -> 2-[3-carboxy-3-(methylammonio)propyl]-L-histidine + H+ + S-adenosyl-L-homocysteine in the cytoplasm. diphthine synthase (EC 2.1.1.314), encoded by DPH5.
- dolichyl D-mannosyl phosphate -> dolichyl phosphate + mannan in the endoplasmic reticulum. dolichyl-phosphate-mannose--protein mannosyltransferase (EC 2.4.1.109), encoded by (PMT2 and PMT1) or PMT5 or PMT4 or PMT3. NOTES: model.S(602,319) curated (PR #222)
- H2O + pectin -> D-galacturonate in the extracellular. endopolygalacturonase (EC 3.2.1.15), encoded by PGU1.
- 2 ferrocytochrome c + hydrogen peroxide -> 2 ferricytochrome c + 2 H2O in the mitochondrion. ferrocytochrome-c:hydrogen-peroxide oxidoreductase (EC 1.11.1.5), encoded by (CYC7 and CCP1) or (CYC1 and CCP1). NOTES: MetaNetX ID curated (PR #220)
- formaldehyde + glutathione + NAD -> H+ + NADH + S-formylglutathione in the cytoplasm. formaldehyde dehydrogenase (EC 1.1.1.-, 1.1.1.1, 1.1.1.284), encoded by SFA1.
- glutathione + L-alanine -> L-cysteinylglycine + L-gamma-glutamyl-L-alanine in the cytoplasm. g-glutamyltransferase (EC 2.3.2.2, 3.4.19.13), encoded by ECM38.
- H2O + N-(4-oxoglutarate)-L-cysteinylglycine <-> 2-oxoglutarate + L-cysteinylglycine in the cytoplasm. Deaminated glutathione amidase (dGSH amidase) (EC 3.5.1.-) (Nitrilase homolog 1), encoded by NIT2. NOTES: added after new annotation (PR #142)
- 2-oxoglutarate + erythro-4-hydroxy-L-glutamic acid -> 4-hydroxy-2-oxoglutarate + L-glutamate in the cytoplasm. L-erythro-4-hydroxyglutamate:2-oxoglutarate aminotransferase (EC 2.6.1.1), encoded by AAT2.
- 2-oxobutanoate + L-glutamate <-> 2-oxoglutarate + 2-aminobutanoate in the cytoplasm. 2-aminobutanoate:2-oxoglutarate aminotransferase (EC 2.6.1.42), no gene assigned. NOTES: added after the Biolog update (PR #149); 2-aminobutanoate_N Source
- H2O + 2-Oxoglutaramate <-> 2-oxoglutarate + ammonium in the cytoplasm. Monoamide of a dicarboxylic acid amidohydrolase (EC 3.5.1.3), encoded by NIT3. NOTES: added after new annotation (PR #142)
- glycogen + H2O -> D-glucose in the vacuole. glucan 1,4-alpha-glucosidase, vacuole (EC 3.2.1.3), encoded by SGA1.
- alpha-D-glucosamine 6-phosphate + H2O -> ammonium + D-fructose 6-phosphate in the cytoplasm. glucosamine-6-phosphate deaminase, no gene assigned.
- ATP + D-fructose 6-phosphate -> ADP + beta-D-fructose 2,6-bisphosphate + H+ in the cytoplasm. 6-phosphofructo-2-kinase (EC 2.7.1.105), encoded by PFK26 or PFK27.
- beta-D-fructose 2,6-bisphosphate + H2O -> D-fructose 6-phosphate + phosphate in the cytoplasm. fructose-2,6-bisphosphate 2-phosphatase (EC 3.1.3.46), encoded by YLR345W or FBP26.
- D-glucose 6-phosphate <-> D-fructose 6-phosphate in the cytoplasm. glucose-6-phosphate isomerase (EC 5.3.1.9), encoded by PGI1. NOTES: alternative MetaNetX ID MNXR130328 (PR #220)
- D-mannose 6-phosphate <-> D-fructose 6-phosphate in the cytoplasm. mannose-6-phosphate isomerase (EC 5.3.1.8), encoded by PMI40. NOTES: alternative MetaNetX ID MNXR124423 (PR #220)
- glyceraldehyde 3-phosphate + sedoheptulose 7-phosphate <-> D-erythrose 4-phosphate + D-fructose 6-phosphate in the cytoplasm. transaldolase (EC 2.2.1.2), encoded by NQM1 or TAL1.
- D-erythrose 4-phosphate + D-xylulose 5-phosphate <-> D-fructose 6-phosphate + glyceraldehyde 3-phosphate in the cytoplasm. transketolase 2 (EC 2.2.1.1), encoded by TKL2 or TKL1.
- D-tagatofuranose 6-phosphate <-> D-fructose 6-phosphate in the cytoplasm. D-tagatose 6-phosphate 4-epimerase, no gene assigned. NOTES: added after the Biolog update (PR #149); D-tagatose_C Source
- D-fructose 1,6-bisphosphate <-> dihydroxyacetone phosphate + glyceraldehyde 3-phosphate in the cytoplasm. fructose-bisphosphate aldolase (EC 4.1.2.13), encoded by FBA1.
- D-xylulose 5-phosphate + ribose-5-phosphate <-> glyceraldehyde 3-phosphate + sedoheptulose 7-phosphate in the cytoplasm. transketolase 1 (EC 2.2.1.1), encoded by TKL2 or TKL1.
- L-glycine + NAD + THF -> 5,10-methylenetetrahydrofolate + ammonium + CO2 + NADH in the mitochondrion. glycine cleavage system (EC 1.4.4.2, 1.8.1.4, 2.1.2.10), encoded by GCV3 and GCV1 and LPD1 and GCV2.
- UDP-D-glucose -> glycogen + H+ + UDP in the cytoplasm. glycogen (starch) synthase (EC 2.4.1.11, 2.4.1.186), encoded by (GSY1 and GLG2) or (GSY1 and GLG1) or (GLG2 and GSY2) or (GLG1 and GSY2). NOTES: MetaNetX ID curated (PR #220) | model.S(610,399) curated (PR #222)
- glycogen + H2O -> D-glucose in the cytoplasm. glucan 1,4-alpha-glucosidase (EC 2.4.1.25, 3.2.1.33), encoded by GDB1.
- H2O + methyl alpha-D-glucopyranoside <-> D-glucose + methanol in the cytoplasm. beta-glucosidase (methyl-alpha-D-glucoside) (EC 3.2.1.21), no gene assigned. NOTES: added after the Biolog update (PR #149); seed:rxn09978;methyl alpha-D-glucopyranoside_C Source | MetaNetX ID curated (PR #220)
- glycogen + phosphate -> D-glucose 1-phosphate in the cytoplasm. glycogen phosphorylase (EC 2.4.1.1), encoded by GPH1.
- dATP + GMP <-> dADP + GDP in the cytoplasm. guanylate kinase (GMP:dATP) (EC 2.7.4.8), encoded by GUK1.
- dADP + H+ + H2O -> ammonium + dIDP in the cytoplasm. dADP deamination, no gene assigned.
- heme o + NADH + oxygen -> H2O + heme a + NAD in the mitochondrion. heme O monooxygenase (EC 1.18.1.6), encoded by COX15 or (ARH1 and YAH1).
- H2O + L-histidinol + 2 NAD -> 3 H+ + L-histidine + 2 NADH in the cytoplasm. histidinol dehydrogenase (EC 1.1.1.23, 3.5.4.19, 3.6.1.31), encoded by HIS4.
- H+ + hydrogen peroxide + TRX1 -> 2 H2O + TRX1 disulphide in the mitochondrion. hydrogen peroxide reductase (thioredoxin) (EC 1.11.1.15), encoded by PRX1 and TRX3. NOTES: MetaNetX ID curated (PR #220) | model.S(606,436) curated (PR #222)
- H+ + hydrogen peroxide + TRX1 -> 2 H2O + TRX1 disulphide in the peroxisome. hydrogen peroxide reductase (thioredoxin) (EC 1.11.1.15), encoded by (TRX2 and AHP1) or (TRX1 and AHP1). NOTES: MetaNetX ID curated (PR #220) | model.S(608,437) curated (PR #222)
- 1D-myo-inositol 1,3,4,5-tetrakisphosphate + ATP -> ADP + H+ + myo-inositol 1,3,4,5,6-pentakisphosphate in the nucleus. inositol-1,3,4,5-triphosphate 6-kinase, nucleus (EC 2.7.1.151), encoded by ARG82. NOTES: model.S(607,457) curated (PR #222)
- H2O + mannosylinositol phosphorylceramide A (C24) -> ceramide-1 (C24) + mannose-1D-myo-inositol 1-phosphate in the endoplasmic reticulum. IPS phospholipase C (EC 3.1.4.-), encoded by ISC1.
- H2O + mannosylinositol phosphorylceramide A (C26) -> ceramide-1 (C26) + mannose-1D-myo-inositol 1-phosphate in the endoplasmic reticulum. IPS phospholipase C (EC 3.1.4.-), encoded by ISC1.
- ceramide-1 (C26) + H+ + NADPH + oxygen -> ceramide-2 (C26) + H2O + NADP(+) in the endoplasmic reticulum. ceramide-1 hydroxylase (26C) (EC 1.-.-.-), encoded by SUR2.
- ceramide-2 (C26) + H+ + NADPH + oxygen -> ceramide-3 (C26) + H2O + NADP(+) in the endoplasmic reticulum. ceramide-3 synthase (26C) (EC 1.-.-.-), encoded by SCS7.
- ceramide-3 (C26) + H+ + NADPH + oxygen -> ceramide-4 (C26) + H2O + NADP(+) in the endoplasmic reticulum. ceramide-4 synthase (26C) (EC 1.-.-.-), encoded by SCS7.
- ceramide-2 (C26) + H2O -> cerotic acid + phytosphingosine in the endoplasmic reticulum. dihydroceramidase (EC 3.5.1.-), encoded by YDC1. NOTES: model.S(611,300) curated (PR #222)
- cerotic acid + sphinganine <-> ceramide-1 (C26) + H2O in the endoplasmic reticulum. dihydroceramidase (EC 3.5.1.-), encoded by YDC1. NOTES: model.S(611,298) curated (PR #222)
- ceramide-1 (C26) + H+ + NADPH + oxygen -> ceramide-2' (C26) + H2O + NADP(+) in the endoplasmic reticulum. ceramide-1 hydroxylase (26C) (EC 1.-.-.-), encoded by SCS7.
- H2O + mannosylinositol phosphorylceramide B' (C24) -> ceramide-2' (C24) + mannose-1D-myo-inositol 1-phosphate in the endoplasmic reticulum. IPS phospholipase C (EC 3.1.4.-), encoded by ISC1.
- H2O + mannosylinositol phosphorylceramide B' (C26) -> ceramide-2' (C26) + mannose-1D-myo-inositol 1-phosphate in the endoplasmic reticulum. IPS phospholipase C (EC 3.1.4.-), encoded by ISC1.
- H2O + mannosylinositol phosphorylceramide B (C24) -> ceramide-2 (C24) + mannose-1D-myo-inositol 1-phosphate in the endoplasmic reticulum. IPS phospholipase C (EC 3.1.4.-), encoded by ISC1.
- H2O + mannosylinositol phosphorylceramide B (C26) -> ceramide-2 (C26) + mannose-1D-myo-inositol 1-phosphate in the endoplasmic reticulum. IPS phospholipase C (EC 3.1.4.-), encoded by ISC1.
- H2O + mannosylinositol phosphorylceramide C (C24) -> ceramide-3 (C24) + mannose-1D-myo-inositol 1-phosphate in the endoplasmic reticulum. IPS phospholipase C (EC 3.1.4.-), encoded by ISC1.
- H2O + mannosylinositol phosphorylceramide C (C26) -> ceramide-3 (C26) + mannose-1D-myo-inositol 1-phosphate in the endoplasmic reticulum. IPS phospholipase C (EC 3.1.4.-), encoded by ISC1.
- H2O + mannosylinositol phosphorylceramide D (C24) -> ceramide-4 (C24) + mannose-1D-myo-inositol 1-phosphate in the endoplasmic reticulum. IPS phospholipase C (EC 3.1.4.-), encoded by ISC1.
- H2O + mannosylinositol phosphorylceramide D (C26) -> ceramide-4 (C26) + mannose-1D-myo-inositol 1-phosphate in the endoplasmic reticulum. IPS phospholipase C (EC 3.1.4.-), encoded by ISC1.
- H2O + inositol phosphomannosylinositol phosphoceramide A (C24) -> ceramide-1 (C24) + mannose-(1D-myo-inositol 1-phosphate)2 in the endoplasmic reticulum. IPS phospholipase C (EC 3.1.4.-), encoded by ISC1.
- H2O + inositol phosphomannosylinositol phosphoceramide A (C26) -> ceramide-1 (C26) + mannose-(1D-myo-inositol 1-phosphate)2 in the endoplasmic reticulum. IPS phospholipase C (EC 3.1.4.-), encoded by ISC1.
- H2O + inositol phosphomannosylinositol phosphoceramide B' (C24) -> ceramide-2' (C24) + mannose-(1D-myo-inositol 1-phosphate)2 in the endoplasmic reticulum. IPS phospholipase C (EC 3.1.4.-), encoded by ISC1.
- H2O + inositol phosphomannosylinositol phosphoceramide B' (C26) -> ceramide-2' (C26) + mannose-(1D-myo-inositol 1-phosphate)2 in the endoplasmic reticulum. IPS phospholipase C (EC 3.1.4.-), encoded by ISC1.
- H2O + inositol phosphomannosylinositol phosphoceramide B (C24) -> ceramide-2 (C24) + mannose-(1D-myo-inositol 1-phosphate)2 in the endoplasmic reticulum. IPS phospholipase C (EC 3.1.4.-), encoded by ISC1.
- H2O + inositol phosphomannosylinositol phosphoceramide B (C26) -> ceramide-2 (C26) + mannose-(1D-myo-inositol 1-phosphate)2 in the endoplasmic reticulum. IPS phospholipase C (EC 3.1.4.-), encoded by ISC1.
- H2O + inositol phosphomannosylinositol phosphoceramide C (C24) -> ceramide-3 (C24) + mannose-(1D-myo-inositol 1-phosphate)2 in the endoplasmic reticulum. IPS phospholipase C (EC 3.1.4.-), encoded by ISC1.
- H2O + inositol phosphomannosylinositol phosphoceramide C (C26) -> ceramide-3 (C26) + mannose-(1D-myo-inositol 1-phosphate)2 in the endoplasmic reticulum. IPS phospholipase C (EC 3.1.4.-), encoded by ISC1.
- H2O + inositol phosphomannosylinositol phosphoceramide D (C24) -> ceramide-4 (C24) + mannose-(1D-myo-inositol 1-phosphate)2 in the endoplasmic reticulum. IPS phospholipase C (EC 3.1.4.-), encoded by ISC1.
- H2O + inositol phosphomannosylinositol phosphoceramide D (C26) -> ceramide-4 (C26) + mannose-(1D-myo-inositol 1-phosphate)2 in the endoplasmic reticulum. IPS phospholipase C (EC 3.1.4.-), encoded by ISC1.